One subsystem of Path2Models BMID000000142357, a genome-scale metabolic model of Chlamydia trachomatis D/SotonD6: 1 reaction and 2 genes.
The model assigns no subsystems; reactions are grouped by the KEGG pathway of their KEGG reaction, so a group may be only a fragment of its pathway. Arrows are two-way because the pipeline did not curate directions.

reaction | equation | compartment | EC | gene rule | PMID
D-glyceraldehyde-3-phosphate aldose-ketose-isomerase | glycerone phosphate ⇌ D-glyceraldehyde 3-phosphate | intracellular | 5.3.1.1 | SOTOND6_00342 or MetaCyc_GJU4_346_MONOMER | -

Genes: SOTOND6_00342, MetaCyc_GJU4_346_MONOMER

Subsystem: Inositol phosphate metabolism